Transport [erm, n] in an organism or community that the file does not name
Subsystem of tarmodelspombe (hongzhonglu/AlphaGEM), a genome-scale metabolic model of an organism or community that the file does not name. It holds 8 reactions.

1. 1-phosphatidyl-1D-myo-inositol (1-16:0, 2-16:1) transport, ER membrane-nucleus
   1-phosphatidyl-1D-myo-inositol (1-16:0, 2-16:1) [erm] <-> 1-phosphatidyl-1D-myo-inositol (1-16:0, 2-16:1) [nucleus]

2. 1-phosphatidyl-1D-myo-inositol (1-16:1, 2-16:1) transport, ER membrane-nucleus
   1-phosphatidyl-1D-myo-inositol (1-16:1, 2-16:1) [erm] <-> 1-phosphatidyl-1D-myo-inositol (1-16:1, 2-16:1) [nucleus]

3. 1-phosphatidyl-1D-myo-inositol (1-18:0, 2-16:1) transport, ER membrane-nucleus
   1-phosphatidyl-1D-myo-inositol (1-18:0, 2-16:1) [erm] <-> 1-phosphatidyl-1D-myo-inositol (1-18:0, 2-16:1) [nucleus]

4. 1-phosphatidyl-1D-myo-inositol (1-18:1, 2-16:1) transport, ER membrane-nucleus
   1-phosphatidyl-1D-myo-inositol (1-18:1, 2-16:1) [erm] <-> 1-phosphatidyl-1D-myo-inositol (1-18:1, 2-16:1) [nucleus]

5. 1-phosphatidyl-1D-myo-inositol (1-16:0, 2-18:1) transport, ER membrane-nucleus
   1-phosphatidyl-1D-myo-inositol (1-16:0, 2-18:1) [erm] <-> 1-phosphatidyl-1D-myo-inositol (1-16:0, 2-18:1) [nucleus]

6. 1-phosphatidyl-1D-myo-inositol (1-16:1, 2-18:1) transport, ER membrane-nucleus
   1-phosphatidyl-1D-myo-inositol (1-16:1, 2-18:1) [erm] <-> 1-phosphatidyl-1D-myo-inositol (1-16:1, 2-18:1) [nucleus]

7. 1-phosphatidyl-1D-myo-inositol (1-18:0, 2-18:1) transport, ER membrane-nucleus
   1-phosphatidyl-1D-myo-inositol (1-18:0, 2-18:1) [erm] <-> 1-phosphatidyl-1D-myo-inositol (1-18:0, 2-18:1) [nucleus]

8. 1-phosphatidyl-1D-myo-inositol (1-18:1, 2-18:1) transport, ER membrane-nucleus
   1-phosphatidyl-1D-myo-inositol (1-18:1, 2-18:1) [erm] <-> 1-phosphatidyl-1D-myo-inositol (1-18:1, 2-18:1) [nucleus]